Cardiolipin Biosynthesis CL(18:1(9Z)/16:0/22:5(7Z,10Z,13Z,16Z,19Z)/18:1(11Z)) (SMP0028915, PW029792)

Organism: Homo sapiens
Category: Metabolic

Summary
Cardiolipin (CL) is an important component of the inner mitochondrial membrane where it constitutes about 20% of the total lipid composition. It is essential for the optimal function of numerous enzymes that are involved in mitochondrial energy metabolism. (Wikipedia) Cardiolipin biosynthesis occurs mainly in the mitochondria, but there also exists an alternative synthesis route for CDP-diacylglycerol that takes place in the endoplasmic reticulum. This second route may supplement this pathway. All membrane-localized enzymes are coloured dark green in the image. First, dihydroxyacetone phosphate (or glycerone phosphate) from glycolysis is used by the cytosolic enzyme glycerol-3-phosphate dehydrogenase [NAD(+)] to synthesize sn-glycerol 3-phosphate. Second, the mitochondrial outer membrane enzyme glycerol-3-phosphate acyltransferase esterifies an acyl-group to the sn-1 position of sn-glycerol 3-phosphate to form 1-acyl-sn-glycerol 3-phosphate (lysophosphatidic acid or LPA). Third, the enzyme 1-acyl-sn-glycerol-3-phosphate acyltransferase converts LPA into phosphatidic acid (PA or 1,2-diacyl-sn-glycerol 3-phosphate) by esterifying an acyl-group to the sn-2 position of the glycerol backbone. PA is then transferred to the inner mitochondrial membrane to continue cardiolipin synthesis. Fourth, magnesium-dependent phosphatidate cytidylyltransferase catalyzes the conversion of PA into CDP-diacylglycerol. Fifth, CDP-diacylglycerol--glycerol-3-phosphate 3-phosphatidyltransferase synthesizes phosphatidylglycerophosphate (PGP). Sixth, phosphatidylglycerophosphatase and protein-tyrosine phosphatase dephosphorylates PGP to form phosphatidylglycerol (PG). Last, cardiolipin synthase catalyzes the synthesis of cardiolipin by transferring a phosphatidyl group from a second CDP-diacylglycerol to PG. It requires a divalent metal cation cofactor.

Reactions
1. NADH + Dihydroxyacetone phosphate + Hydrogen Ion => NAD + Glycerol 3-phosphate; catalyst: Glycerol-3-phosphate dehydrogenase [NAD(+)], cytoplasmic (GPD1)
2. Oleoyl-CoA + Glycerol 3-phosphate => Coenzyme A + LPA(18:1(9Z)/0:0); catalyst: Glycerol-3-phosphate acyltransferase 1, mitochondrial (GPAM)
3. LPA(18:1(9Z)/0:0) + Palmityl-CoA => Coenzyme A + PA(18:1(9Z)/16:0); catalyst: 1-acyl-sn-glycerol-3-phosphate acyltransferase epsilon (AGPAT5)
4. PA(18:1(9Z)/16:0) + Cytidine triphosphate => CDP-DG(18:1(9Z)/16:0) + Pyrophosphate; catalyst: Phosphatidate cytidylyltransferase 2 (CDS2); EC 2.7.7.41
5. CDP-DG(18:1(9Z)/16:0) + Glycerol 3-phosphate => Cytidine monophosphate + PGP(18:1(9Z)/16:0); catalyst: CDP-diacylglycerol--glycerol-3-phosphate 3-phosphatidyltransferase, mitochondrial (PGS1); EC 2.7.8.5
6. PGP(18:1(9Z)/16:0) + Water => PG(18:1(9Z)/16:0) + Phosphate; catalyst: Phosphatidylglycerophosphatase and protein-tyrosine phosphatase 1 (PTPMT1)
7. CDP-DG(22:5(7Z,10Z,13Z,16Z,19Z)/18:1(11Z)) + PG(18:1(9Z)/16:0) => Cytidine monophosphate + CL(18:1(9Z)/16:0/22:5(7Z,10Z,13Z,16Z,19Z)/18:1(11Z)); catalyst: Cardiolipin synthase (CRLS1)

Linked pathways
Glycolysis via Dihydroxyacetone phosphate

Proteins
Phosphatidate cytidylyltransferase 2 (CDS2, O95674); Cardiolipin synthase (CRLS1, Q9UJA2); CDP-diacylglycerol--glycerol-3-phosphate 3-phosphatidyltransferase, mitochondrial (PGS1, Q32NB8); Glycerol-3-phosphate acyltransferase 1, mitochondrial (GPAM, Q9HCL2); Glycerol-3-phosphate dehydrogenase [NAD(+)], cytoplasmic (GPD1, P21695); Phosphatidylglycerophosphatase and protein-tyrosine phosphatase 1 (PTPMT1, Q8WUK0); 1-acyl-sn-glycerol-3-phosphate acyltransferase epsilon (AGPAT5, Q9NUQ2)

Metabolites
CDP-DG(18:1(9Z)/16:0); CDP-DG(22:5(7Z,10Z,13Z,16Z,19Z)/18:1(11Z)); CL(18:1(9Z)/16:0/22:5(7Z,10Z,13Z,16Z,19Z)/18:1(11Z)); Coenzyme A; Cytidine monophosphate; Cytidine triphosphate; Dihydroxyacetone phosphate; Glycerol 3-phosphate; Hydrogen Ion; LPA(18:1(9Z)/0:0); NAD; NADH; Oleoyl-CoA; PA(18:1(9Z)/16:0); PG(18:1(9Z)/16:0); PGP(18:1(9Z)/16:0); Palmityl-CoA; Phosphate; Pyrophosphate; Water

References
PMID 16678169, PMID 21173190, PMID 22409430, PMID 18238778, PMID 16460752, PMID 24549054, PMID 7772607, PMID 14702039, PMID 17974005